One subsystem of SRR9275538.asm1 (Gibbons-Lab/2021_microbiome_course_data), a genome-scale metabolic model of an organism or community that the file does not name: 3 reactions and 7 genes.
The model file names no subsystems; reactions are grouped by the subsystem or pathway that their identifiers have in BiGG, VMH, KEGG or MetaCyc, so a group may be only a fragment of its pathway.

1. Fatty acid  CoA ligase  tetradecanoate
   ATP + CoA + Tetradecanoate (n-C14:0) => AMP + Diphosphate + Tetradecanoyl-CoA (n-C14:0CoA)  (cytosol)
   Genes: k141_26_76 or k141_60_51 or k141_71_24 or k141_77_4 or k141_84_44

2. 3 hydroxyacyl CoA dehydratase  3 hydroxybutanoyl CoA
   (S)-3-Hydroxybutanoyl-CoA <=> (R)-3-Hydroxybutyryl-CoA  (cytosol)
   Genes: k141_27_26

3. R hydroxy acyl CoA thioesterase  C40
   (R)-3-Hydroxybutyryl-CoA + H2O => (R)-3-Hydroxybutanoate + CoA + H+  (cytosol)
   Genes: k141_72_125

Genes: k141_26_76, k141_60_51, k141_71_24, k141_77_4, k141_84_44, k141_27_26, k141_72_125

Subsystem: Fatty Acid Degradation